# Carbon metabolism - Metamycoplasma arthritidis
KEGG pathway mat01200
Organism: Metamycoplasma arthritidis (Prokaryotes > Bacteria > Mycoplasmatota > Metamycoplasma)
Genes are placed on KEGG's reference pathway by orthology. The organism may not use every step.
Class: Pathway map

Glycolysis, core module involving three-carbon compounds (module M00002, complete in this genome)
(1) Glycerone phosphate <=> D-Glyceraldehyde 3-phosphate. D-Glyceraldehyde 3-phosphate <=> Glycerone phosphate (R01015, EC 5.3.1.1). Catalysed by triosephosphate isomerase (TIM): tpiA (MARTH_orf397).
(2) D-Glyceraldehyde 3-phosphate <=> 3-Phospho-D-glyceroyl phosphate. D-Glyceraldehyde 3-phosphate + Orthophosphate + NAD+ <=> 3-Phospho-D-glyceroyl phosphate + NADH + H+ (R01061, EC 1.2.1.12). Catalysed by glyceraldehyde 3-phosphate dehydrogenase (phosphorylating): gapA (MARTH_orf751).
(3) 3-Phospho-D-glyceroyl phosphate <=> 3-Phospho-D-glycerate. ATP + 3-Phospho-D-glycerate <=> ADP + 3-Phospho-D-glyceroyl phosphate (R01512, EC 2.7.2.3). Catalysed by phosphoglycerate kinase: pgk (MARTH_orf530).
(4) 3-Phospho-D-glycerate <=> 2-Phospho-D-glycerate. 2-Phospho-D-glycerate <=> 3-Phospho-D-glycerate (R01518, EC 5.4.2.12). Catalysed by 2,3-bisphosphoglycerate-independent phosphoglycerate mutase: pgm (MARTH_orf597).
(5) 2-Phospho-D-glycerate <=> Phosphoenolpyruvate. 2-Phospho-D-glycerate <=> Phosphoenolpyruvate + H2O (R00658, EC 4.2.1.11). Catalysed by enolase 1/2/3: eno (MARTH_orf859).
(6) Phosphoenolpyruvate => Pyruvate. ATP + Pyruvate <=> ADP + Phosphoenolpyruvate (R00200, EC 2.7.1.40). Catalysed by pyruvate kinase: pyk (MARTH_orf034).

Reductive pentose phosphate cycle (Calvin cycle) (module M00165, partly present)
(1) CO2 + D-Ribulose 1,5-bisphosphate => 3-Phospho-D-glycerate. Reaction R00024. No gene is listed for this step.
(2) 3-Phospho-D-glycerate <=> 3-Phospho-D-glyceroyl phosphate. Reaction R01512 (pgk), as in step 3 of module M00002.
(3) 3-Phospho-D-glyceroyl phosphate <=> D-Glyceraldehyde 3-phosphate. Reaction R01061 (gapA), as in step 2 of module M00002.
(4) D-Glyceraldehyde 3-phosphate <=> Glycerone phosphate. Reaction R01015 (tpiA), as in step 1 of module M00002.
(5) D-Glyceraldehyde 3-phosphate + Glycerone phosphate <=> D-Fructose 1,6-bisphosphate. Reaction R01068. No gene is listed for this step.
(6) D-Fructose 1,6-bisphosphate => D-Fructose 6-phosphate. Reaction R00762. No gene is listed for this step.
(7) D-Fructose 6-phosphate + D-Glyceraldehyde 3-phosphate <=> D-Erythrose 4-phosphate + D-Xylulose 5-phosphate (R01067, EC 2.2.1.1). Catalysed by transketolase: tktA (MARTH_orf277).
(8) D-Erythrose 4-phosphate + Glycerone phosphate => Sedoheptulose 1,7-bisphosphate. Reaction R01829. No gene is listed for this step.
(9) From the product of step 7: D-Erythrose 4-phosphate + D-Fructose 6-phosphate <=> Sedoheptulose 7-phosphate + D-Glyceraldehyde 3-phosphate. Reaction R08575. No gene is listed for this step.
(10) From the product of step 8: Sedoheptulose 1,7-bisphosphate => Sedoheptulose 7-phosphate. Reaction R01845. No gene is listed for this step.
(11) Sedoheptulose 7-phosphate + D-Glyceraldehyde 3-phosphate <=> D-Ribose 5-phosphate + D-Xylulose 5-phosphate (R01641, EC 2.2.1.1). Catalysed by transketolase: tktA.
(12) D-Ribose 5-phosphate <=> D-Ribulose 5-phosphate (R01056, EC 5.3.1.6). Catalysed by ribose 5-phosphate isomerase B: rpiB (MARTH_orf654).
(13) From the product of step 11: D-Xylulose 5-phosphate <=> D-Ribulose 5-phosphate. D-Ribulose 5-phosphate <=> D-Xylulose 5-phosphate (R01529, EC 5.1.3.1). Catalysed by ribulose-phosphate 3-epimerase: rpe (MARTH_orf719).
(14) D-Ribulose 5-phosphate => D-Ribulose 1,5-bisphosphate. Reaction R01523. No gene is listed for this step.

Further reactions
* alpha-D-Glucose 6-phosphate <=> D-Fructose 6-phosphate (R13199, EC 5.3.1.9). Catalysed by glucose-6-phosphate isomerase: pgiB (MARTH_orf108).
* Glycine => L-Serine. 5,10-Methylenetetrahydrofolate + Glycine + H2O <=> Tetrahydrofolate + L-Serine (R00945, EC 2.1.2.1). Catalysed by glycine hydroxymethyltransferase: glyA (MARTH_orf743).
* Acetate <=> Acetyl phosphate. ATP + Acetate <=> ADP + Acetyl phosphate (R00315, EC 2.7.2.1). Catalysed by acetate kinase: ackA (MARTH_orf686).
* 10-Formyltetrahydrofolate => 5,10-Methenyltetrahydrofolate. 5,10-Methenyltetrahydrofolate + H2O <=> 10-Formyltetrahydrofolate + H+ (R01655, EC 3.5.4.9). Catalysed by methylenetetrahydrofolate dehydrogenase (NADP+) / methenyltetrahydrofolate cyclohydrolase: folD (MARTH_orf383).
* 5,10-Methenyltetrahydrofolate => 5,10-Methylenetetrahydrofolate. 5,10-Methylenetetrahydrofolate + NADP+ <=> 5,10-Methenyltetrahydrofolate + NADPH (R01220, EC 1.5.1.5). Catalysed by methylenetetrahydrofolate dehydrogenase (NADP+) / methenyltetrahydrofolate cyclohydrolase: folD.
* D-Ribose 5-phosphate <=> 5-Phospho-alpha-D-ribose 1-diphosphate. ATP + D-Ribose 5-phosphate <=> AMP + 5-Phospho-alpha-D-ribose 1-diphosphate (R01049, EC 2.7.6.1). Catalysed by ribose-phosphate pyrophosphokinase: prsA (MARTH_orf112).
* alpha-D-Glucose 6-phosphate <=> beta-D-Fructose 6-phosphate (R02740, EC 5.3.1.9). Catalysed by glucose-6-phosphate isomerase: pgiB.
* Ammonia => Carbamoyl phosphate. ATP + Ammonia + HCO3- <=> ADP + Carbamoyl phosphate + H2O (R00150, EC 2.7.2.2). Catalysed by carbamate kinase: arcC (MARTH_orf130).

Modules complete in this genome
* Glycolysis, core module involving three-carbon compounds (M00002)
* PRPP biosynthesis, ribose-5P => PRPP (M00005)
